One subsystem of GCA_010669225.1 (dienerlab/2026_strain_course), a genome-scale metabolic model of an organism or community that the file does not name: 3 reactions and 4 genes.

- ATP + L-Aspartate ⇌ ADP + 4-Phospho-L-aspartate in the cytosol. ATP:L-aspartate 4-phosphotransferase (EC 2.7.2.4), encoded by CP048627_1_1298.
- Phosphate + NADP + L-Aspartate4-semialdehyde ⇌ H+ + NADPH + 4-Phospho-L-aspartate in the cytosol. L-Aspartate-4-semialdehyde:NADP+ oxidoreductase (phosphorylating) (EC 1.2.1.11), encoded by CP048627_1_612.
- L-Glutamate + L-Aspartate4-semialdehyde ⇌ 2-Oxoglutarate + L-2,4-Diaminobutyrate in the cytosol. L-2,4-diaminobutyrate:2-oxoglutarate 4-aminotransferase (EC 2.6.1.76), encoded by CP048627_1_1276 or CP048627_1_730.

Genes: CP048627_1_1298, CP048627_1_612, CP048627_1_1276, CP048627_1_730

Subsystem: norspermidine biosynthesis